# Phosphotransferase system (PTS) - Salmonella enterica subsp. enterica serovar Choleraesuis
KEGG pathway sec02060
Organism: Salmonella enterica subsp. enterica serovar Choleraesuis (Prokaryotes > Bacteria > Enterobacteria > Salmonella)
Derived from the reference map by orthology, which does not show that the pathway is active here.
Class: Environmental Information Processing > Membrane transport

Interactions and regulation (reference wiring, genes placed by orthology):
* ptsI activates pthP/ptfA by phosphorylation.
* pthP/ptfA activates the complex of crr + ptsG, nagE, crr, yfeV, the complex of pttB + crr, the complex of celB + celA + celC, mtlA, the complex of manZ + manY + manX, the complex of srlE + slrB + srlA, the complex of sgcB/ptkB + sgcC/ptkC + sgcA/ptkA/SCH_3705 [gatA], the complex of sgaT + ptxA + sgaB/SCH_0877 [ulaB]/SCH_2344 [ulaB], the complex of ptfB + SCH_3692 [dgaA] + ptnD + ptpC and the complex of ptnD + ptnC + ptrB + SCH_4387 [gfrA] by phosphorylation.
* The complex of crr + ptsG is linked to D-Glucose 6-phosphate (relation type not given).
* The complex of manZ + manY + manX is linked to D-Mannose 6-phosphate (relation type not given).
* nagE is linked to N-Acetyl-D-glucosamine 6-phosphate (relation type not given).
* crr is linked to Maltose 6'-phosphate/D-Glucose 6-phosphate (relation type not given).
* The complex of ptnD + ptnC + ptrB + SCH_4387 [gfrA] is linked to Fructoselysine 6-phosphate/Glucoselysine-6-phosphate (relation type not given).
* yfeV is linked to Sucrose 6-phosphate (relation type not given).
* crr is linked to Arbutin 6-phosphate/Salicin 6-phosphate/6-Phospho-beta-D-glucosyl-(1,4)-D-glucose (relation type not given).
* crr is linked to N-Acetylmuramic acid 6-phosphate (relation type not given).
* The complex of pttB + crr is linked to alpha,alpha'-Trehalose 6-phosphate (relation type not given).
* The complex of ptfB + SCH_3692 [dgaA] + ptnD + ptpC is linked to D-Glucosaminate-6-phosphate (relation type not given).
* The complex of sgcB/ptkB + sgcC/ptkC + sgcA/ptkA/SCH_3705 [gatA] is linked to Galactitol 1-phosphate (relation type not given).
* The complex of srlE + slrB + srlA is linked to Sorbitol 6-phosphate (relation type not given).
* mtlA is linked to D-Mannitol 1-phosphate (relation type not given).
* The complex of sgaT + ptxA + sgaB/SCH_0877 [ulaB]/SCH_2344 [ulaB] is linked to L-Ascorbate 6-phosphate (relation type not given).
* The complex of celB + celA + celC is linked to N,N'-Diacetylchitobiose 6'-phosphate/6-Phospho-beta-D-glucosyl-(1,4)-D-glucose (relation type not given).
* ptsI activates fruF/pthP/ptfA by phosphorylation.
* fruF/pthP/ptfA activates fruA by phosphorylation.
* D-Glucose is linked to the complex of crr + ptsG (relation type not given).
* D-Mannose is linked to the complex of manZ + manY + manX (relation type not given).
* fruK is linked to beta-D-Fructose 1,6-bisphosphate (relation type not given).
* N-Acetyl-D-glucosamine is linked to nagE (relation type not given).
* Maltose/D-Glucose is linked to crr (relation type not given).
* Fructoselysine/Glucoselysine is linked to the complex of ptnD + ptnC + ptrB + SCH_4387 [gfrA] (relation type not given).
* ptsP activates ptsO by phosphorylation.
* ptsO activates ptsN by phosphorylation.
* Sucrose is linked to yfeV (relation type not given).
* Arbutin/Salicin/Cellobiose is linked to crr (relation type not given).
* Nitrogen is linked to ptsN (relation type not given).
* alpha,alpha-Trehalose is linked to the complex of pttB + crr (relation type not given).
* N-Acetylmuramate is linked to crr (relation type not given).
* D-Sorbitol is linked to the complex of srlE + slrB + srlA (relation type not given).
* Galactitol is linked to the complex of sgcB/ptkB + sgcC/ptkC + sgcA/ptkA/SCH_3705 [gatA] (relation type not given).
* 2-Amino-2-deoxy-D-gluconate is linked to the complex of ptfB + SCH_3692 [dgaA] + ptnD + ptpC (relation type not given).
* Mannitol is linked to mtlA (relation type not given).
* Ascorbate is linked to the complex of sgaT + ptxA + sgaB/SCH_0877 [ulaB]/SCH_2344 [ulaB] (relation type not given).
* Cellobiose/Chitobiose is linked to the complex of celB + celA + celC (relation type not given).

Genes:
* fruK (SCH_2221): fructose-1-phosphate kinase [K00882; EC 2.7.1.56]
* celC (SCH_1335): PTS family, sugar specific enzyme III for cellobiose, arbutin, and salicin [K02759; EC 2.7.1.196, 2.7.1.205]
* celA (SCH_1333): PTS family, sugar specific enzyme IIB for cellobiose, arbutin, and salicin [K02760; EC 2.7.1.196, 2.7.1.205]
* celB (SCH_1334): cellobiose PTS system EIIC component [K02761]
* fruA (SCH_2220): Sugar Specific PTS system, fructose-specific transport protein [K02770; EC 2.7.1.202]
* sgcA (SCH_1612): putative Sugar Specific PTS Enzyme II [K02773; EC 2.7.1.200]
* ptkA (SCH_3199): Sugar specific-family of transport protein, galactitol-specific enzyme IIA of phosphotransferase system [K02773; EC 2.7.1.200]
* SCH_3705: putative phosphotransferase system mannitol/fructose-specific IIA domain [K02773; EC 2.7.1.200]
* sgcB (SCH_1609): putative PTS system, enzymeIIB component [K02774; EC 2.7.1.200]
* ptkB (SCH_3200): PTS family galactitol-specific enzyme IIB [K02774; EC 2.7.1.200]
* ptkB (SCH_3704): putative periplasmic protein [K02774; EC 2.7.1.200]
* sgcC (SCH_1610): galactitol PTS system EIIC component [K02775]
* ptkC (SCH_3201): galactitol PTS system EIIC component [K02775]
* ptkC (SCH_3703): galactitol PTS system EIIC component [K02775]
* crr (SCH_2431): sugar PTS system EIIA component [K02777; EC 2.7.1.-]
* ptsG (SCH_1153): Sugar Specific PTS family, glucose-specific IIBCcomponent [K02779; EC 2.7.1.199]
* slrB (SCH_2767): PTS family, glucitol/sorbitol-specific [K02781; EC 2.7.1.198]
* srlE (SCH_2766): PTS family, glucitol/sorbitol-specific IIB component, one of two IIC components [K02782; EC 2.7.1.198]
* srlA (SCH_2765): PTS family, glucitol/sorbitol-specific enzyme IIC component,one of two IIC components [K02783]
* pthP (SCH_2429): phosphocarrier protein HPr [K02784]
* ptfA (SCH_3700): phosphocarrier protein HPr [K02784]
* manX (SCH_1824): Sugar Specific PTS family, mannose-specific enzyme IIAB [K02794; EC 2.7.1.191]
* manY (SCH_1825): Sugar Specific PTS family, mannose-specific enzyme IIC [K02795]
* manZ (SCH_1826): Sugar Specific PTS family, mannose-specific enzyme IID [K02796]
* mtlA (SCH_3609): PTS family, mannitol-specific enzyme IIABC components [K02800; EC 2.7.1.197]
* nagE (SCH_0706): Sugar Specific PTS family, n-acetylglucosamine-specific enzyme IIABC [K02804; EC 2.7.1.193]
* ptsN (SCH_3260): nitrogen PTS system EIIA component [K02806; EC 2.7.1.-]
* yfeV (SCH_2565): putative phosphotransferase system IIB components [K02810; EC 2.7.1.211]
* pttB (SCH_4310): trehalose-specific IIBC component of PTS system [K02819; EC 2.7.1.201]
* ptxA (SCH_2345): putative phosphotransferase system [K02821; EC 2.7.1.194]
* ptxA (SCH_4259): putative PTS enzyme IIsga subunit [K02821; EC 2.7.1.194]
* SCH_0877: putative inner membrane protein [K02822; EC 2.7.1.194]
* SCH_2344: putative cytoplasmic protein [K02822; EC 2.7.1.194]
* sgaB (SCH_4258): putative PTS enzyme IIsga subunit [K02822; EC 2.7.1.194]
* sgaT (SCH_0876): ascorbate PTS system EIIC component [K03475]
* sgaT (SCH_2343): ascorbate PTS system EIIC component [K03475]
* sgaT (SCH_4257): ascorbate PTS system EIIC component [K03475]
* ptsI (SCH_2430): General PTS family (Enzyme I) PEP-protein phosphotransferase [K08483; EC 2.7.3.9]
* ptsP (SCH_2942): General PTS system, enzyme I, transcriptional regulator with NPR and NTR proteins [K08484; EC 2.7.3.9]
* ptsO (SCH_3262): phosphocarrier protein NPr [K08485]
* fruF (SCH_2222): phosphoenolpyruvate-dependent sugar phosphotransferase system, EIIA 2 [K11183; EC 2.7.1.202]
* SCH_3692: putative phosphotransferase system enzyme IIA [K17464; EC 2.7.1.203]
* ptfB (SCH_3691): putative phosphotransferase system enzyme IIB [K17465; EC 2.7.1.203]
* ptpC (SCH_3690): D-glucosaminate PTS system EIIC component [K17466]
* ptnD (SCH_3689): D-glucosaminate PTS system EIID component [K17467]
* SCH_4387: fructoselysine/glucoselysine PTS system EIIA component [K19506; EC 2.7.1.-]
* ptrB (SCH_4388): fructoselysine/glucoselysine PTS system EIIB component [K19507; EC 2.7.1.-]
* ptnC (SCH_4389): fructoselysine/glucoselysine PTS system EIIC component [K19508]
* ptnD (SCH_4390): fructoselysine/glucoselysine PTS system EIID component [K19509]
